One subsystem of The Consensus Genome-Scale Metabolic Model of Yeast (hongzhonglu/digital_cell_course), a genome-scale metabolic model of Saccharomyces cerevisiae S288C: 6 reactions and 2 genes.

1. catalase, EC 1.11.1.6
   2 hydrogen peroxide → 2 H2O + oxygen  (cytoplasm)
   Genes: CTT1 [YGR088W]
   Evidence: PMID 3536508
   KEGG R00009; MetaNetX MNXR96455
   Note: KEGG ID curated (PR #220)

2. formate dehydrogenase, EC 1.2.1.2
   formate + NAD → CO2 + NADH  (cytoplasm)
   Genes: FDH1 [YOR388C]
   KEGG R00519; MetaNetX MNXR99475

3. 2-phosphoglycolate phosphohydrolase, EC 3.1.3.18
   H2O + 2-phosphoglycolate → phosphate + glycolate  (cytoplasm)
   KEGG R01334; MetaNetX MNXR102543
   Note: added after the Biolog update (PR #149); rhea:14369;2-phosphoglycolate_P Source

4. 3-oxalomalate glyoxylate-lyase (oxaloacetate-forming), EC 4.1.3.13
   3-oxalomalate(3-) ⇌ glyoxylate + oxaloacetate  (cytoplasm)
   KEGG R00477; MetaNetX MNXR106549
   Note: added after the Biolog update (PR #149); rhea:22032;3-oxalomalate(3-)_C Source

5. seed:rxn00681
   CoA + H+ + 2-hydroxyglutarate ⇌ glyoxylate + H2O + propionyl-CoA  (cytoplasm)
   MetaNetX MNXR134240
   Note: metabolites observed in metabolomics data (PR #156) | model.S(400,3932) curated (PR #222) | model.S(601,3932) curated (PR #222) | model.S(610,3932) curated (PR #222)

6. malate/beta-methylmalate synthase, EC 2.3.3.-
   glyoxylate + H2O + propionyl-CoA → CoA + H+ + (2R,3S)-3-methylmalate  (cytoplasm)
   MetaNetX MNXR121603
   Note: metabolites observed in metabolomics data (PR #156)

Subsystem: Glyoxylate and dicarboxylate metabolism